Cardiolipin Biosynthesis CL(18:1(11Z)/18:1(11Z)/20:0/20:4(8Z,11Z,14Z,17Z)) (SMP0099576, PW100599)

Organism: Drosophila melanogaster
Category: Metabolite Pathway / Metabolic

Description:
Cardiolipin (CL) is an important component of the inner mitochondrial membrane where it constitutes about 20% of the total lipid composition. It is essential for the optimal function of numerous enzymes that are involved in mitochondrial energy metabolism (Wikipedia). Cardiolipin biosynthesis occurs mainly in the mitochondria, but there also exists an alternative synthesis route for CDP-diacylglycerol that takes place in the endoplasmic reticulum. This second route may supplement this pathway. All membrane-localized enzymes are coloured dark green in the image. First, dihydroxyacetone phosphate (or glycerone phosphate) from glycolysis is used by the cytosolic enzyme glycerol-3-phosphate dehydrogenase [NAD(+)] to synthesize sn-glycerol 3-phosphate. Second, the mitochondrial outer membrane enzyme glycerol-3-phosphate acyltransferase esterifies an acyl-group to the sn-1 position of sn-glycerol 3-phosphate to form 1-acyl-sn-glycerol 3-phosphate (lysophosphatidic acid or LPA). Third, the enzyme 1-acyl-sn-glycerol-3-phosphate acyltransferase converts LPA into phosphatidic acid (PA or 1,2-diacyl-sn-glycerol 3-phosphate) by esterifying an acyl-group to the sn-2 position of the glycerol backbone. PA is then transferred to the inner mitochondrial membrane to continue cardiolipin synthesis. Fourth, magnesium-dependent phosphatidate cytidylyltransferase catalyzes the conversion of PA into CDP-diacylglycerol. Fifth, CDP-diacylglycerol--glycerol-3-phosphate 3-phosphatidyltransferase synthesizes phosphatidylglycerophosphate (PGP). Sixth, phosphatidylglycerophosphatase and protein-tyrosine phosphatase dephosphorylates PGP to form phosphatidylglycerol (PG). Last, cardiolipin synthase catalyzes the synthesis of cardiolipin by transferring a phosphatidyl group from a second CDP-diacylglycerol to PG. It requires a divalent metal cation cofactor.

Reactions and transport:
1. NADH + Dihydroxyacetone phosphate + Hydrogen Ion => NAD + Glycerol 3-phosphate; enzyme: Glycerol-3-phosphate dehydrogenase [NAD(+)], cytoplasmic (Gpdh)
2. Glycerol 3-phosphate + cis-Vaccenoyl-CoA => Coenzyme A + LPA(18:1(11Z)/0:0); enzyme: BcDNA.GH07066 (mino)
3. LPA(18:1(11Z)/0:0) + cis-Vaccenoyl-CoA => Coenzyme A + PA(18:1(11Z)/18:1(11Z)); enzyme: 1-acyl-sn-glycerol-3-phosphate acyltransferase (Agpat1)
4. Transport: PA(18:1(11Z)/18:1(11Z)) [Mitochondrial Outer Membrane] => PA(18:1(11Z)/18:1(11Z)) [Mitochondrial Inner Membrane]
5. Cytidine triphosphate + PA(18:1(11Z)/18:1(11Z)) => Pyrophosphate + CDP-DG(18:1(11Z)/18:1(11Z)); enzyme: Phosphatidate cytidylyltransferase (CdsA-RA); EC 2.7.7.41
6. CDP-DG(18:1(11Z)/18:1(11Z)) + Glycerol 3-phosphate => Cytidine monophosphate + PGP(18:1(11Z)/18:1(11Z)); enzyme: CDP-diacylglycerol--glycerol-3-phosphate 3-phosphatidyltransferase (PL D); EC 2.7.8.5
7. Water + PGP(18:1(11Z)/18:1(11Z)) => Phosphate + PG(18:1(11Z)/18:1(11Z)); enzyme: Phosphatidylglycerophosphatase and protein-tyrosine phosphatase 1 (PTPMT1)
8. CDP-DG(20:0/20:4(8Z,11Z,14Z,17Z)) + PG(18:1(11Z)/18:1(11Z)) => Cytidine monophosphate + CL(18:1(11Z)/18:1(11Z)/20:0/20:4(8Z,11Z,14Z,17Z)); enzyme: Probable cardiolipin synthase (CMP-forming) (CLS)

Linked pathways:
Glycolysis via Dihydroxyacetone phosphate

Proteins:
Phosphatidate cytidylyltransferase (CdsA-RA, B6IDT4); BcDNA.GH07066 (mino, Q9Y137); 1-acyl-sn-glycerol-3-phosphate acyltransferase (Agpat1, Q9VYJ4); Glycerol-3-phosphate dehydrogenase [NAD(+)], cytoplasmic (Gpdh, Q9VML0); CDP-diacylglycerol--glycerol-3-phosphate 3-phosphatidyltransferase (PL D, Q9VE36); Phosphatidylglycerophosphatase and protein-tyrosine phosphatase 1 (PTPMT1, Q9VCI6); Probable cardiolipin synthase (CMP-forming) (CLS, Q9VBN4)

Metabolites:
CDP-DG(18:1(11Z)/18:1(11Z)); CDP-DG(20:0/20:4(8Z,11Z,14Z,17Z)); CL(18:1(11Z)/18:1(11Z)/20:0/20:4(8Z,11Z,14Z,17Z)); Coenzyme A; Cytidine monophosphate; Cytidine triphosphate; Dihydroxyacetone phosphate; Glycerol 3-phosphate; Hydrogen Ion; LPA(18:1(11Z)/0:0); NAD; NADH; PA(18:1(11Z)/18:1(11Z)); PG(18:1(11Z)/18:1(11Z)); PGP(18:1(11Z)/18:1(11Z)); Phosphate; Pyrophosphate; Water; cis-Vaccenoyl-CoA

References:
PMID 21676256, PMID 22409430, PMID 21985965, PMID 10731132, PMID 12537568, PMID 12537572